Path2Models BMID000000141314: Phenylpropanoid biosynthesis
Organism: Vibrio cholerae serotype O1 (strain M66-2)
3 reactions and 1 gene.
The model assigns no subsystems; reactions are grouped by the KEGG pathway of their KEGG reaction, so a group may be only a fragment of its pathway. Arrows are two-way because the pipeline did not curate directions.

reaction | equation | compartment | EC | gene rule | PMID
MNXR15520_i: Donor:hydrogen-peroxide oxidoreductase | 4-hydroxycinnamyl alcohol <=> p-hydroxyphenyl lignin | intracellular | 1.11.1.21, 1.11.1.7 | VCM66_1501 | -
MNXR15083_i: Donor:hydrogen-peroxide oxidoreductase | coniferol <=> guaiacyl lignin | intracellular | 1.11.1.21, 1.11.1.7 | VCM66_1501 | -
MNXR35951_i: Donor:hydrogen-peroxide oxidoreductase | sinapyl alcohol <=> syringal lignin | intracellular | 1.11.1.21, 1.11.1.7 | VCM66_1501 | -